A KEGG organism pathway
Organism: Lysinibacillus sp. 2017 (Prokaryotes > Bacteria > Bacilli > Lysinibacillus)
The steps and any description are KEGG's general ones. This genome's genes are matched to them by orthology.

## Reaction sequence 1
1) L-Valine <=> 3-Methyl-2-oxobutanoic acid. L-Valine + 2-Oxoglutarate <=> 3-Methyl-2-oxobutanoic acid + L-Glutamate (R01214, EC 2.6.1.42). Catalysed by branched-chain amino acid aminotransferase: DCE79_05285.
2) 3-Methyl-2-oxobutanoic acid => 2-Dehydropantoate. 5,10-Methylenetetrahydrofolate + 3-Methyl-2-oxobutanoic acid + H2O <=> Tetrahydrofolate + 2-Dehydropantoate (R01226, EC 2.1.2.11). Catalysed by 3-methyl-2-oxobutanoate hydroxymethyltransferase: panB (DCE79_06180).
3) 2-Dehydropantoate <=> (R)-Pantoate. (R)-Pantoate + NADP+ <=> 2-Dehydropantoate + NADPH + H+ (R02472, EC 1.1.1.169). Catalysed by 2-dehydropantoate 2-reductase: DCE79_03855.
4) New starting compound: L-Aspartate => beta-Alanine. L-Aspartate <=> beta-Alanine + CO2 (R00489, EC 4.1.1.11). Catalysed by aspartate 1-decarboxylase: panD (DCE79_06190).
5) (R)-Pantoate + beta-Alanine => Pantothenate. ATP + (R)-Pantoate + beta-Alanine <=> AMP + Diphosphate + Pantothenate (R02473, EC 6.3.2.1). Catalysed by pantoate--beta-alanine ligase: DCE79_06185.

## Reaction sequence 2
1) Pantothenate => D-4'-Phosphopantothenate. ATP + Pantothenate <=> ADP + D-4'-Phosphopantothenate (R03018, EC 2.7.1.33). Catalysed by type III pantothenate kinase: DCE79_00440; type II pantothenate kinase: DCE79_06450.
2) D-4'-Phosphopantothenate => (R)-4'-Phosphopantothenoyl-L-cysteine. CTP + D-4'-Phosphopantothenate + L-Cysteine <=> CMP + Diphosphate + (R)-4'-Phosphopantothenoyl-L-cysteine (R04231, EC 6.3.2.5). Catalysed by phosphopantothenoylcysteine decarboxylase / phosphopantothenate---cysteine ligase: coaBC (DCE79_04115).
3) (R)-4'-Phosphopantothenoyl-L-cysteine => Pantetheine 4'-phosphate. (R)-4'-Phosphopantothenoyl-L-cysteine <=> Pantetheine 4'-phosphate + CO2 (R03269, EC 4.1.1.36). Catalysed by phosphopantothenoylcysteine decarboxylase / phosphopantothenate---cysteine ligase: coaBC.
4) Pantetheine 4'-phosphate <=> Dephospho-CoA. ATP + Pantetheine 4'-phosphate <=> Diphosphate + Dephospho-CoA (R03035, EC 2.7.7.3). Catalysed by pantetheine-phosphate adenylyltransferase: DCE79_03805.
5) Dephospho-CoA => CoA. ATP + Dephospho-CoA <=> ADP + CoA (R00130, EC 2.7.1.24). Catalysed by dephospho-CoA kinase: DCE79_13255.

## Reaction sequence 3
1) Uracil <=> 5,6-Dihydrouracil. 5,6-Dihydrouracil + NAD+ <=> Uracil + NADH + H+ (R00977, EC 1.3.1.1). Catalysed by dihydropyrimidine dehydrogenase (NAD+) subunit PreT: DCE79_15095; dihydropyrimidine dehydrogenase (NAD+) subunit PreA: DCE79_15090.
2) 5,6-Dihydrouracil => 3-Ureidopropionate. 5,6-Dihydrouracil + H2O <=> 3-Ureidopropionate (R02269, EC 3.5.2.2). Catalysed by dihydropyrimidinase: hydA (DCE79_15100).
3) 3-Ureidopropionate => beta-Alanine. 3-Ureidopropionate + H2O <=> beta-Alanine + CO2 + Ammonia (R00905, EC 3.5.1.6). Catalysed by beta-ureidopropionase / N-carbamoyl-L-amino-acid hydrolase: DCE79_15120.
4) New starting compound: Thymine => (R)-5,6-Dihydrothymine. (R)-5,6-Dihydrothymine + NAD+ <=> Thymine + NADH + H+ (R11026, EC 1.3.1.1). Catalysed by dihydropyrimidine dehydrogenase (NAD+) subunit PreT: DCE79_15095; dihydropyrimidine dehydrogenase (NAD+) subunit PreA: DCE79_15090.
5) (R)-5,6-Dihydrothymine => (R)-3-Ureidoisobutyrate. (R)-5,6-Dihydrothymine + H2O <=> (R)-3-Ureidoisobutyrate (R03055, EC 3.5.2.2). Catalysed by dihydropyrimidinase: hydA.
6) (R)-3-Ureidoisobutyrate => (R)-3-Amino-2-methylpropanoate. (R)-3-Ureidoisobutyrate + H2O <=> (R)-3-Amino-2-methylpropanoate + CO2 + Ammonia (R04666, EC 3.5.1.6). Catalysed by beta-ureidopropionase / N-carbamoyl-L-amino-acid hydrolase: DCE79_15120.

## Further reactions
* 3-Aminopropanal => beta-Alanine. 3-Aminopropanal + NAD+ + H2O <=> beta-Alanine + NADH + H+ (R00904, EC 1.2.1.3). Catalysed by aldehyde dehydrogenase (NAD+): DCE79_03375.
* CoA + Apo-[acyl-carrier protein] => Acyl-carrier protein + Adenosine 3',5'-bisphosphate. CoA + Apo-[acyl-carrier protein] <=> Adenosine 3',5'-bisphosphate + Acyl-carrier protein (R01625, EC 2.7.8.7, 2.7.8.-). Catalysed by holo-[acyl-carrier protein] synthase: acpS (DCE79_16935); 4'-phosphopantetheinyl transferase: DCE79_05680.
* Pyruvate => (S)-2-Acetolactate. (S)-2-Acetolactate + CO2 <=> 2 Pyruvate (R00226, EC 2.2.1.6). Catalysed by acetolactate synthase I/II/III large subunit: ilvB (DCE79_08485); acetolactate synthase I/III small subunit: DCE79_08490.
* (S)-2-Acetolactate => (R)-2,3-Dihydroxy-3-methylbutanoate. (R)-2,3-Dihydroxy-3-methylbutanoate + NADP+ <=> (S)-2-Acetolactate + NADPH + H+ (R04439, EC 1.1.1.86). Catalysed by ketol-acid reductoisomerase: DCE79_08495.
* (R)-2,3-Dihydroxy-3-methylbutanoate => 3-Methyl-2-oxobutanoic acid. (R)-2,3-Dihydroxy-3-methylbutanoate <=> 3-Methyl-2-oxobutanoic acid + H2O (R04441, EC 4.2.1.9). Catalysed by dihydroxy-acid dehydratase: ilvD (DCE79_08480).
* Pantetheine => Pantetheine 4'-phosphate. ATP + Pantetheine <=> ADP + Pantetheine 4'-phosphate (R02971, EC 2.7.1.33). Catalysed by type III pantothenate kinase: DCE79_00440; type II pantothenate kinase: DCE79_06450.
* N-((R)-Pantothenoyl)-L-cysteine => (R)-4'-Phosphopantothenoyl-L-cysteine. ATP + N-((R)-Pantothenoyl)-L-cysteine <=> ADP + (R)-4'-Phosphopantothenoyl-L-cysteine (R04391, EC 2.7.1.33). Catalysed by type III pantothenate kinase: DCE79_00440; type II pantothenate kinase: DCE79_06450.

Name of this pathway: Pantothenate and CoA biosynthesis - Lysinibacillus sp. 2017
KEGG pathway lyz00770
Class: Metabolism > Metabolism of cofactors and vitamins

## Modules complete in this genome
* Valine/isoleucine biosynthesis, pyruvate => valine / 2-oxobutanoate => isoleucine (M00019)
* Pyrimidine degradation, uracil => beta-alanine, thymine => 3-aminoisobutanoate (M00046)
* Pantothenate biosynthesis, valine/L-aspartate => pantothenate (M00119)
* Coenzyme A biosynthesis, pantothenate => CoA (M00120)
